# Biosynthesis of cofactors - Paenilisteria newyorkensis
KEGG pathway lnw01240
Organism: Paenilisteria newyorkensis (Prokaryotes > Bacteria > Bacilli > Paenilisteria)
Projected from a reference pathway through KEGG orthologs, so not all of it need apply to this organism.
Class: Pathway map

Heme biosynthesis, bacteria, glutamyl-tRNA => coproporphyrin III => heme (module M00926, complete in this genome)
Step 1: L-Glutamyl-tRNA(Glu) => (S)-4-Amino-5-oxopentanoate. L-Glutamyl-tRNA(Glu) + NADPH + H+ <=> (S)-4-Amino-5-oxopentanoate + tRNA(Glu) + NADP+ (R04109, EC 1.2.1.70). Catalysed by glutamyl-tRNA reductase: hemA (OTR81_11895).
Step 2: (S)-4-Amino-5-oxopentanoate => 5-Aminolevulinate. 5-Aminolevulinate <=> (S)-4-Amino-5-oxopentanoate (R02272, EC 5.4.3.8). Catalysed by glutamate-1-semialdehyde 2,1-aminomutase: OTR81_11080, hemL (OTR81_11915).
Step 3: 5-Aminolevulinate => Porphobilinogen. 2 5-Aminolevulinate <=> Porphobilinogen + 2 H2O (R00036, EC 4.2.1.24). Catalysed by porphobilinogen synthase: hemB (OTR81_11910).
Step 4: Porphobilinogen => Hydroxymethylbilane. 4 Porphobilinogen + H2O <=> Hydroxymethylbilane + 4 Ammonia (R00084, EC 2.5.1.61). Catalysed by hydroxymethylbilane synthase: hemC (OTR81_11900).
Step 5: Hydroxymethylbilane => Uroporphyrinogen III. Hydroxymethylbilane <=> Uroporphyrinogen III + H2O (R03165, EC 4.2.1.75). Catalysed by uroporphyrinogen-III synthase: OTR81_11905; uroporphyrinogen III methyltransferase / synthase: cobA (OTR81_03585).
Step 6: Uroporphyrinogen III => Coproporphyrinogen III. Uroporphyrinogen III <=> Coproporphyrinogen III + 4 CO2 (R03197, EC 4.1.1.37). Catalysed by uroporphyrinogen decarboxylase: hemE (OTR81_08605).
Step 7: Coproporphyrinogen III => Coproporphyrin III. Coproporphyrinogen III + 3 Oxygen <=> Coproporphyrin III + 3 Hydrogen peroxide (R04178, EC 1.3.3.15). Catalysed by protoporphyrinogen/coproporphyrinogen III oxidase: hemG (OTR81_00215), hemY (OTR81_08615).
Step 8: Coproporphyrin III => Fe-coproporphyrin III. Fe-coproporphyrin III + 2 H+ <=> Coproporphyrin III + Fe2+ (R11329, EC 4.99.1.9). Catalysed by protoporphyrin/coproporphyrin ferrochelatase: hemH (OTR81_08610).
Step 9: Fe-coproporphyrin III => Heme. Fe-coproporphyrin III + 2 Hydrogen peroxide <=> Heme + 2 CO2 + 4 H2O (R11522, EC 1.3.98.5). Catalysed by hydrogen peroxide-dependent heme synthase: OTR81_00655.

Pyrimidine ribonucleotide biosynthesis, UMP => UDP/UTP,CDP/CTP (module M00052, complete in this genome)
Step 1: UMP <=> UDP. ATP + UMP <=> ADP + UDP (R00158, EC 2.7.4.22). Catalysed by uridylate kinase: pyrH (OTR81_13260).
Step 2: UDP <=> UTP. ATP + UDP <=> ADP + UTP (R00156, EC 2.7.4.6). Catalysed by nucleoside-diphosphate kinase: ndk (OTR81_14660).
Step 3: UTP => CTP. ATP + UTP + Ammonia <=> ADP + Orthophosphate + CTP (R00571, EC 6.3.4.2). Catalysed by CTP synthase: OTR81_02550. Alternatively: ATP + UTP + L-Glutamine + H2O <=> ADP + Orthophosphate + CTP + L-Glutamate (R00573, EC 6.3.4.2). Catalysed by CTP synthase: OTR81_02550.
Step 4: CTP <=> CDP. ATP + CDP <=> ADP + CTP (R00570, EC 2.7.4.6). Catalysed by nucleoside-diphosphate kinase: ndk.

Pantothenate biosynthesis, valine/L-aspartate => pantothenate (module M00119, complete in this genome)
Step 1: L-Valine <=> 3-Methyl-2-oxobutanoic acid. L-Valine + 2-Oxoglutarate <=> 3-Methyl-2-oxobutanoic acid + L-Glutamate (R01214, EC 2.6.1.42). Catalysed by branched-chain amino acid aminotransferase: OTR81_15885.
Step 2: 3-Methyl-2-oxobutanoic acid => 2-Dehydropantoate. 5,10-Methylenetetrahydrofolate + 3-Methyl-2-oxobutanoic acid + H2O <=> Tetrahydrofolate + 2-Dehydropantoate (R01226, EC 2.1.2.11). Catalysed by 3-methyl-2-oxobutanoate hydroxymethyltransferase: panB (OTR81_14515).
Step 3: 2-Dehydropantoate => (R)-Pantoate. (R)-Pantoate + NADP+ <=> 2-Dehydropantoate + NADPH + H+ (R02472, EC 1.1.1.169). Catalysed by 2-dehydropantoate 2-reductase: OTR81_15080.
Step 4: New starting compound: L-Aspartate => beta-Alanine. L-Aspartate <=> beta-Alanine + CO2 (R00489, EC 4.1.1.11). Catalysed by aspartate 1-decarboxylase: OTR81_14505.
Step 5: (R)-Pantoate + beta-Alanine => Pantothenate. ATP + (R)-Pantoate + beta-Alanine <=> AMP + Diphosphate + Pantothenate (R02473, EC 6.3.2.1). Catalysed by pantoate--beta-alanine ligase: panC (OTR81_14510).

Coenzyme A biosynthesis, pantothenate => CoA (module M00120, complete in this genome)
Step 1: Pantothenate => D-4'-Phosphopantothenate. ATP + Pantothenate <=> ADP + D-4'-Phosphopantothenate (R03018, EC 2.7.1.33). Catalysed by type I pantothenate kinase: coaA (OTR81_15480); type III pantothenate kinase: OTR81_03535.
Step 2: D-4'-Phosphopantothenate => (R)-4'-Phosphopantothenoyl-L-cysteine. CTP + D-4'-Phosphopantothenate + L-Cysteine <=> CMP + Diphosphate + (R)-4'-Phosphopantothenoyl-L-cysteine (R04231, EC 6.3.2.5). Catalysed by phosphopantothenoylcysteine decarboxylase / phosphopantothenate---cysteine ligase: coaBC (OTR81_14050).
Step 3: (R)-4'-Phosphopantothenoyl-L-cysteine => Pantetheine 4'-phosphate. (R)-4'-Phosphopantothenoyl-L-cysteine <=> Pantetheine 4'-phosphate + CO2 (R03269, EC 4.1.1.36). Catalysed by phosphopantothenoylcysteine decarboxylase / phosphopantothenate---cysteine ligase: coaBC.
Step 4: Pantetheine 4'-phosphate => Dephospho-CoA. ATP + Pantetheine 4'-phosphate <=> Diphosphate + Dephospho-CoA (R03035, EC 2.7.7.3). Catalysed by pantetheine-phosphate adenylyltransferase: coaD (OTR81_15115).
Step 5: Dephospho-CoA => CoA. ATP + Dephospho-CoA <=> ADP + CoA (R00130, EC 2.7.1.24). Catalysed by dephospho-CoA kinase: coaE (OTR81_11865).

Molybdenum cofactor biosynthesis, GTP => molybdenum cofactor (module M00880, complete in this genome)
Step 1: GTP => (8S)-3',8-Cyclo-7,8-dihydroguanosine 5'-triphosphate. GTP + S-Adenosyl-L-methionine + Reduced acceptor <=> (8S)-3',8-Cyclo-7,8-dihydroguanosine 5'-triphosphate + 5'-Deoxyadenosine + L-Methionine + Acceptor (R09394, EC 4.1.99.22). Catalysed by GTP 3',8-cyclase: moaA (OTR81_10000).
Step 2: (8S)-3',8-Cyclo-7,8-dihydroguanosine 5'-triphosphate => Precursor Z. (8S)-3',8-Cyclo-7,8-dihydroguanosine 5'-triphosphate + H2O <=> Precursor Z + Diphosphate (R11372, EC 4.6.1.17). Catalysed by cyclic pyranopterin monophosphate synthase: moaC (OTR81_09995).
Step 3: Precursor Z => Molybdopterin. Precursor Z + 2 Thiocarboxy-[sulfur-carrier protein] <=> Molybdopterin + 2 Sulfur-carrier protein (R09395, EC 2.8.1.12). Catalysed by molybdopterin synthase catalytic subunit: OTR81_09985.
Step 4: Molybdopterin => Adenylated molybdopterin. ATP + Molybdopterin <=> Diphosphate + Adenylated molybdopterin (R09726, EC 2.7.7.75). Catalysed by molybdopterin adenylyltransferase: OTR81_10015.
Step 5: Adenylated molybdopterin => Molybdoenzyme molybdenum cofactor. Adenylated molybdopterin + Molybdate <=> Molybdoenzyme molybdenum cofactor + AMP + H2O (R09735, EC 2.10.1.1). Catalysed by molybdopterin molybdotransferase: OTR81_09975.

Adenine ribonucleotide biosynthesis, IMP => ADP,ATP (module M00049, complete in this genome)
Step 1: IMP => N6-(1,2-Dicarboxyethyl)-AMP. GTP + IMP + L-Aspartate <=> GDP + Orthophosphate + N6-(1,2-Dicarboxyethyl)-AMP (R01135, EC 6.3.4.4). Catalysed by adenylosuccinate synthase: OTR81_05980.
Step 2: N6-(1,2-Dicarboxyethyl)-AMP => AMP. N6-(1,2-Dicarboxyethyl)-AMP <=> Fumarate + AMP (R01083, EC 4.3.2.2). Catalysed by adenylosuccinate lyase: purB (OTR81_10495).
Step 3: AMP => ADP. ATP + AMP <=> 2 ADP (R00127, EC 2.7.4.3). Catalysed by adenylate kinase: OTR81_03070.
Step 4: ADP => ATP. ATP + NDP <=> ADP + Nucleoside triphosphate (R00331, EC 2.7.4.6). Catalysed by nucleoside-diphosphate kinase: ndk.

C1-unit interconversion, prokaryotes (module M00140, complete in this genome)
Step 1: Tetrahydrofolate => 5,10-Methylenetetrahydrofolate. 5,10-Methylenetetrahydrofolate + Glycine + H2O <=> Tetrahydrofolate + L-Serine (R00945, EC 2.1.2.1). Catalysed by glycine hydroxymethyltransferase: OTR81_02400.
Step 2: 5,10-Methylenetetrahydrofolate <=> 5,10-Methenyltetrahydrofolate. 5,10-Methylenetetrahydrofolate + NADP+ <=> 5,10-Methenyltetrahydrofolate + NADPH (R01220, EC 1.5.1.5). Catalysed by methylenetetrahydrofolate dehydrogenase (NADP+) / methenyltetrahydrofolate cyclohydrolase: folD (OTR81_13000).
Step 3: 5,10-Methenyltetrahydrofolate <=> 10-Formyltetrahydrofolate. 5,10-Methenyltetrahydrofolate + H2O <=> 10-Formyltetrahydrofolate + H+ (R01655, EC 3.5.4.9). Catalysed by methylenetetrahydrofolate dehydrogenase (NADP+) / methenyltetrahydrofolate cyclohydrolase: folD.
Step 4: 10-Formyltetrahydrofolate => Tetrahydrofolate. Tetrahydrofolate + Formate + ATP <=> ADP + Orthophosphate + 10-Formyltetrahydrofolate (R00943, EC 6.3.4.3). Catalysed by formate--tetrahydrofolate ligase: OTR81_14390.

Lipoic acid biosynthesis, animals and bacteria, octanoyl-ACP => dihydrolipoyl-H => dihydrolipoyl-E2 (module M00883, complete in this genome)
Step 1: Octanoyl-[acp] => [Glycine cleavage system H]-N6-octanoyl-L-lysine. Octanoyl-[acp] + Glycine cleavage system H <=> [Glycine cleavage system H]-N6-octanoyl-L-lysine + Acyl-carrier protein (R12428, EC 2.3.1.181). Catalysed by lipoyl(octanoyl) transferase: OTR81_02020.
Step 2: [Glycine cleavage system H]-N6-octanoyl-L-lysine => Dihydrolipoylprotein. [Glycine cleavage system H]-N6-octanoyl-L-lysine + [Fe-S] cluster scaffold protein carrying a [4Fe-4S]2+ cluster + 2 S-Adenosyl-L-methionine + 2 Reduced [2Fe-2S] ferredoxin + 8 H+ <=> Dihydrolipoylprotein + [Fe-S] cluster scaffold protein + 2 Hydrogen sulfide + 4 Fe2+ + 2 L-Methionine + 2 5'-Deoxyadenosine + 2 Oxidized [2Fe-2S] ferredoxin (R12424, EC 2.8.1.8). Catalysed by lipoyl synthase: lipA (OTR81_02015).
Step 3: Dihydrolipoylprotein => Enzyme N6-(dihydrolipoyl)lysine. Dihydrolipoylprotein + Lipoyl-carrier protein E2 <=> Glycine cleavage system H + Enzyme N6-(dihydrolipoyl)lysine (R12432, EC 2.3.1.204). Catalysed by lipoyl-[GcvH]:protein N-lipoyltransferase: OTR81_02585.

Heme biosynthesis, plants and bacteria, glutamate => heme (module M00121, partly present)
Step 1: L-Glutamate => L-Glutamyl-tRNA(Glu). tRNA(Glu) + L-Glutamate + ATP <=> L-Glutamyl-tRNA(Glu) + Diphosphate + AMP (R05578, EC 6.1.1.24). Catalysed by nondiscriminating glutamyl-tRNA synthetase: gltX (OTR81_03355).
Step 2: L-Glutamyl-tRNA(Glu) => (S)-4-Amino-5-oxopentanoate. Reaction R04109 (hemA), as in step 1 of module M00926.
Step 3: (S)-4-Amino-5-oxopentanoate => 5-Aminolevulinate. Reaction R02272 (OTR81_11080, hemL), as in step 2 of module M00926.
Step 4: 5-Aminolevulinate => Porphobilinogen. Reaction R00036 (hemB), as in step 3 of module M00926.
Step 5: Porphobilinogen => Hydroxymethylbilane. Reaction R00084 (hemC), as in step 4 of module M00926.
Step 6: Hydroxymethylbilane => Uroporphyrinogen III. Reaction R03165 (OTR81_11905, cobA), as in step 5 of module M00926.
Step 7: Uroporphyrinogen III => Coproporphyrinogen III. Reaction R03197 (hemE), as in step 6 of module M00926.
Step 8: Coproporphyrinogen III => Protoporphyrinogen IX. Coproporphyrinogen III + 2 S-Adenosyl-L-methionine <=> Protoporphyrinogen IX + 2 CO2 + 2 L-Methionine + 2 5'-Deoxyadenosine (R06895, EC 1.3.98.3). Catalysed by oxygen-independent coproporphyrinogen III oxidase: hemW (OTR81_12340).
Step 9: Protoporphyrinogen IX => Protoporphyrin. Protoporphyrinogen IX + 3 Oxygen <=> Protoporphyrin + 3 Hydrogen peroxide (R03222, EC 1.3.3.4). Catalysed by protoporphyrinogen/coproporphyrinogen III oxidase: hemG, hemY.
Step 10: Protoporphyrin => Heme. Protoporphyrin + Fe2+ <=> Heme + 2 H+ (R00310, EC 4.98.1.1). Catalysed by protoporphyrin/coproporphyrin ferrochelatase: hemH.

Menaquinone biosynthesis, chorismate (+ polyprenyl-PP) => menaquinol (module M00116, partly present)
Step 1: Chorismate <=> Isochorismate (R01717, EC 5.4.4.2). Catalysed by menaquinone-specific isochorismate synthase: OTR81_11250.
Step 2: Isochorismate => 2-Succinyl-5-enolpyruvyl-6-hydroxy-3-cyclohexene-1-carboxylate. Isochorismate + 2-Oxoglutarate <=> 2-Succinyl-5-enolpyruvyl-6-hydroxy-3-cyclohexene-1-carboxylate + CO2 (R08165, EC 2.2.1.9). Catalysed by 2-succinyl-5-enolpyruvyl-6-hydroxy-3-cyclohexene-1-carboxylate synthase: menD (OTR81_11255).
Step 3: 2-Succinyl-5-enolpyruvyl-6-hydroxy-3-cyclohexene-1-carboxylate => (1R,6R)-6-Hydroxy-2-succinylcyclohexa-2,4-diene-1-carboxylate. 2-Succinyl-5-enolpyruvyl-6-hydroxy-3-cyclohexene-1-carboxylate <=> (1R,6R)-6-Hydroxy-2-succinylcyclohexa-2,4-diene-1-carboxylate + Pyruvate (R08166, EC 4.2.99.20). Catalysed by 2-succinyl-6-hydroxy-2,4-cyclohexadiene-1-carboxylate synthase: menH (OTR81_11260).
Step 4: (1R,6R)-6-Hydroxy-2-succinylcyclohexa-2,4-diene-1-carboxylate => 2-Succinylbenzoate. 2-Succinylbenzoate + H2O <=> (1R,6R)-6-Hydroxy-2-succinylcyclohexa-2,4-diene-1-carboxylate (R04031, EC 4.2.1.113). Catalysed by o-succinylbenzoate synthase: menC (OTR81_02300).
Step 5: 2-Succinylbenzoate => 2-Succinylbenzoyl-CoA. ATP + 2-Succinylbenzoate + CoA <=> AMP + Diphosphate + 2-Succinylbenzoyl-CoA (R04030, EC 6.2.1.26). Catalysed by o-succinylbenzoate---CoA ligase: OTR81_11270.
Step 6: 2-Succinylbenzoyl-CoA => 1,4-Dihydroxy-2-naphthoyl-CoA. 2-Succinylbenzoyl-CoA <=> 1,4-Dihydroxy-2-naphthoyl-CoA + H2O (R07263, EC 4.1.3.36). Catalysed by naphthoate synthase: menB (OTR81_11265).
Step 7: 1,4-Dihydroxy-2-naphthoyl-CoA => 1,4-Dihydroxy-2-naphthoate. Reaction R07262. No gene is listed for this step.
Step 8: 1,4-Dihydroxy-2-naphthoate + all-trans-Polyprenyl diphosphate => Demethylmenaquinol. all-trans-Polyprenyl diphosphate + 1,4-Dihydroxy-2-naphthoate <=> Demethylmenaquinol + Diphosphate + CO2 (R10757, EC 2.5.1.74). Catalysed by 1,4-dihydroxy-2-naphthoate polyprenyltransferase: OTR81_11245.
Step 9: Demethylmenaquinol => Menaquinol. Demethylmenaquinol + S-Adenosyl-L-methionine <=> Menaquinol + S-Adenosyl-L-homocysteine (R09736, EC 2.1.1.163). Catalysed by demethylmenaquinone methyltransferase / 2-methoxy-6-polyprenyl-1,4-benzoquinol methylase: OTR81_14670.

Pimeloyl-ACP biosynthesis, BioC-BioH pathway, malonyl-ACP => pimeloyl-ACP (module M00572, partly present)
Step 1: Malonyl-[acyl-carrier protein] => Malonyl-[acp] methyl ester. Reaction R09543. No gene is listed for this step.
Step 2: Malonyl-[acp] methyl ester => 3-Ketoglutaryl-[acp] methyl ester. Malonyl-[acp] methyl ester + Malonyl-[acyl-carrier protein] <=> 3-Ketoglutaryl-[acp] methyl ester + CO2 + Acyl-carrier protein (R10115, EC 2.3.1.179). Catalysed by 3-oxoacyl-[acyl-carrier-protein] synthase II: fabF (OTR81_08730).
Step 3: 3-Ketoglutaryl-[acp] methyl ester => 3-Hydroxyglutaryl-[acp] methyl ester. 3-Ketoglutaryl-[acp] methyl ester + NADPH + H+ <=> 3-Hydroxyglutaryl-[acp] methyl ester + NADP+ (R10116, EC 1.1.1.100). Catalysed by 3-oxoacyl-[acyl-carrier protein] reductase: OTR81_12830, fabG (OTR81_13950).
Step 4: 3-Hydroxyglutaryl-[acp] methyl ester => Enoylglutaryl-[acp] methyl ester. 3-Hydroxyglutaryl-[acp] methyl ester <=> Enoylglutaryl-[acp] methyl ester + H2O (R10117, EC 4.2.1.59). Catalysed by 3-hydroxyacyl-[acyl-carrier-protein] dehydratase: fabZ (OTR81_02320).
Step 5: Enoylglutaryl-[acp] methyl ester => Glutaryl-[acp] methyl ester. Enoylglutaryl-[acp] methyl ester + NADPH + H+ <=> Glutaryl-[acp] methyl ester + NADP+ (R10118, EC 1.3.1.10). Catalysed by enoyl-[acyl-carrier protein] reductase I: fabI (OTR81_15905).
Step 6: Glutaryl-[acp] methyl ester => 3-Ketopimeloyl-[acp] methyl ester. Glutaryl-[acp] methyl ester + Malonyl-[acyl-carrier protein] <=> 3-Ketopimeloyl-[acp] methyl ester + CO2 + Acyl-carrier protein (R10119, EC 2.3.1.179). Catalysed by 3-oxoacyl-[acyl-carrier-protein] synthase II: fabF.
Step 7: 3-Ketopimeloyl-[acp] methyl ester => 3-Hydroxypimeloyl-[acp] methyl ester. 3-Ketopimeloyl-[acp] methyl ester + NADPH + H+ <=> 3-Hydroxypimeloyl-[acp] methyl ester + NADP+ (R10120, EC 1.1.1.100). Catalysed by 3-oxoacyl-[acyl-carrier protein] reductase: OTR81_12830, fabG.
Step 8: 3-Hydroxypimeloyl-[acp] methyl ester => Enoylpimeloyl-[acp] methyl ester. 3-Hydroxypimeloyl-[acp] methyl ester <=> Enoylpimeloyl-[acp] methyl ester + H2O (R10121, EC 4.2.1.59). Catalysed by 3-hydroxyacyl-[acyl-carrier-protein] dehydratase: fabZ.
Step 9: Enoylpimeloyl-[acp] methyl ester => Pimeloyl-[acyl-carrier protein] methyl ester. Enoylpimeloyl-[acp] methyl ester + NADPH + H+ <=> Pimeloyl-[acyl-carrier protein] methyl ester + NADP+ (R10122, EC 1.3.1.10). Catalysed by enoyl-[acyl-carrier protein] reductase I: fabI.
Step 10: Pimeloyl-[acyl-carrier protein] methyl ester => Pimeloyl-[acyl-carrier protein]. Reaction R09725. No gene is listed for this step.

Siroheme biosynthesis, glutamyl-tRNA => siroheme (module M00846, partly present)
Step 1: L-Glutamyl-tRNA(Glu) => (S)-4-Amino-5-oxopentanoate. Reaction R04109 (hemA), as in step 1 of module M00926.
Step 2: (S)-4-Amino-5-oxopentanoate => 5-Aminolevulinate. Reaction R02272 (OTR81_11080, hemL), as in step 2 of module M00926.
Step 3: 5-Aminolevulinate => Porphobilinogen. Reaction R00036 (hemB), as in step 3 of module M00926.
Step 4: Porphobilinogen => Hydroxymethylbilane. Reaction R00084 (hemC), as in step 4 of module M00926.
Step 5: Hydroxymethylbilane => Uroporphyrinogen III. Reaction R03165 (OTR81_11905, cobA), as in step 5 of module M00926.
Step 6: Uroporphyrinogen III => Precorrin 2. 2 S-Adenosyl-L-methionine + Uroporphyrinogen III <=> 2 S-Adenosyl-L-homocysteine + Precorrin 2 (R03194, EC 2.1.1.107). Catalysed by uroporphyrinogen III methyltransferase / synthase: cobA.
Step 7: Precorrin 2 => Sirohydrochlorin. Precorrin 2 + NAD+ <=> Sirohydrochlorin + NADH + H+ (R03947, EC 1.3.1.76). Catalysed by precorrin-2 dehydrogenase: OTR81_03600.
Step 8: Sirohydrochlorin => Siroheme. Reaction R02864. No gene is listed for this step.

De novo pyrimidine biosynthesis, glutamine (+ PRPP) => UMP (module M00051, partly present)
Step 1: L-Glutamine => Carbamoyl phosphate. 2 ATP + L-Glutamine + HCO3- + H2O <=> 2 ADP + Orthophosphate + L-Glutamate + Carbamoyl phosphate (R00575, EC 6.3.5.5). Catalysed by carbamoyl-phosphate synthase large subunit: carB (OTR81_14185); carbamoyl-phosphate synthase small subunit: OTR81_14190.
Step 2: Carbamoyl phosphate => N-Carbamoyl-L-aspartate. Carbamoyl phosphate + L-Aspartate <=> Orthophosphate + N-Carbamoyl-L-aspartate (R01397, EC 2.1.3.2). Catalysed by aspartate carbamoyltransferase catalytic subunit: OTR81_14200.
Step 3: N-Carbamoyl-L-aspartate => (S)-Dihydroorotate. (S)-Dihydroorotate + H2O <=> N-Carbamoyl-L-aspartate (R01993, EC 3.5.2.3). Catalysed by dihydroorotase: OTR81_14195.
Step 4: (S)-Dihydroorotate => Orotate. (S)-Dihydroorotate + NAD+ <=> Orotate + H+ + NADH (R01869, EC 1.3.1.14). Catalysed by dihydroorotate dehydrogenase electron transfer subunit: OTR81_14180; dihydroorotate dehydrogenase (NAD+) catalytic subunit: OTR81_14175.
Step 5: Orotate + 5-Phospho-alpha-D-ribose 1-diphosphate => Orotidine 5'-phosphate. Orotidine 5'-phosphate + Diphosphate <=> Orotate + 5-Phospho-alpha-D-ribose 1-diphosphate (R01870, EC 2.4.2.10). Catalysed by orotate phosphoribosyltransferase: pyrE (OTR81_14165).
Step 6: Orotidine 5'-phosphate => UMP. Orotidine 5'-phosphate <=> UMP + CO2 (R00965, EC 4.1.1.23). Catalysed by orotidine-5'-phosphate decarboxylase: pyrF (OTR81_14170).

Further reactions
* 5-Amino-6-(5'-phospho-D-ribitylamino)uracil => 5-Amino-6-(1-D-ribitylamino)uracil. 5-Amino-6-(5'-phospho-D-ribitylamino)uracil + H2O <=> 5-Amino-6-(1-D-ribitylamino)uracil + Orthophosphate (R07280, EC 3.1.3.104). Catalysed by FMN hydrolase / 5-amino-6-(5-phospho-D-ribitylamino)uracil phosphatase: OTR81_10370; 5-amino-6-(5-phospho-D-ribitylamino)uracil phosphatase: OTR81_08400.
* Riboflavin => FMN. ATP + Riboflavin <=> ADP + FMN (R00549, EC 2.7.1.26). Catalysed by riboflavin kinase / FMN adenylyltransferase: OTR81_13180.
* FMN => FAD. ATP + FMN <=> Diphosphate + FAD (R00161, EC 2.7.7.2). Catalysed by riboflavin kinase / FMN adenylyltransferase: OTR81_13180.
* Adenylyl-[sulfur-carrier protein] => Thiocarboxy-[sulfur-carrier protein]. [Enzyme]-S-sulfanylcysteine + Adenylyl-[sulfur-carrier protein] + Reduced acceptor <=> AMP + Thiocarboxy-[sulfur-carrier protein] + [Enzyme]-cysteine + Acceptor (R07461, EC 2.8.1.4). Catalysed by tRNA uracil 4-sulfurtransferase: thiI (OTR81_11610).
* 4-Amino-2-methyl-5-(phosphooxymethyl)pyrimidine => 4-Amino-5-hydroxymethyl-2-methylpyrimidine diphosphate. ATP + 4-Amino-2-methyl-5-(phosphooxymethyl)pyrimidine <=> ADP + 4-Amino-5-hydroxymethyl-2-methylpyrimidine diphosphate (R04509, EC 2.7.4.7). Catalysed by hydroxymethylpyrimidine/phosphomethylpyrimidine kinase: thiD (OTR81_06125).
* 4-Amino-5-hydroxymethyl-2-methylpyrimidine diphosphate + 2-(2-Carboxy-4-methylthiazol-5-yl)ethyl phosphate => Thiamin monophosphate. 4-Amino-5-hydroxymethyl-2-methylpyrimidine diphosphate + 2-(2-Carboxy-4-methylthiazol-5-yl)ethyl phosphate <=> Thiamin monophosphate + Diphosphate + CO2 (R10712, EC 2.5.1.3). Catalysed by thiamine-phosphate pyrophosphorylase: thiE (OTR81_06130).
* 2-Methoxy-6-all-trans-polyprenyl-1,4-benzoquinol => 5-Methoxy-2-methyl-3-(all-trans-polyprenyl)benzene-1,4-diol. S-Adenosyl-L-methionine + 2-Methoxy-6-all-trans-polyprenyl-1,4-benzoquinol <=> S-Adenosyl-L-homocysteine + 5-Methoxy-2-methyl-3-(all-trans-polyprenyl)benzene-1,4-diol (R09737, EC 2.1.1.201). Catalysed by demethylmenaquinone methyltransferase / 2-methoxy-6-polyprenyl-1,4-benzoquinol methylase: OTR81_14670.
* 3-Hydroxy-L-kynurenine => 3-Hydroxyanthranilate. 3-Hydroxy-L-kynurenine + H2O <=> 3-Hydroxyanthranilate + L-Alanine (R02668, EC 3.7.1.3). Catalysed by kynureninase: kynU (OTR81_10650).
* Nicotinate D-ribonucleotide => Deamino-NAD+. ATP + Nicotinate D-ribonucleotide <=> Diphosphate + Deamino-NAD+ (R03005, EC 2.7.7.18). Catalysed by nicotinate-nucleotide adenylyltransferase: OTR81_12290.
* Deamino-NAD+ => NAD+. ATP + Deamino-NAD+ + Ammonia <=> AMP + Diphosphate + NAD+ (R00189, EC 6.3.1.5). Catalysed by NAD+ synthase: nadE (OTR81_10270).
* D-Fructose 6-phosphate => D-Mannose 6-phosphate. D-Mannose 6-phosphate <=> D-Fructose 6-phosphate (R00772, EC 5.3.1.8). Catalysed by mannose-6-phosphate isomerase: manA (OTR81_00650).
* 7,8-Dihydroneopterin => 6-(Hydroxymethyl)-7,8-dihydropterin. 7,8-Dihydroneopterin <=> Glycolaldehyde + 6-(Hydroxymethyl)-7,8-dihydropterin (R03504, EC 4.1.2.25). Catalysed by 7,8-dihydroneopterin aldolase/epimerase/oxygenase: folB (OTR81_03515).
* 6-(Hydroxymethyl)-7,8-dihydropterin => Dihydropteroate. 6-(Hydroxymethyl)-7,8-dihydropterin + 4-Aminobenzoate <=> Dihydropteroate + H2O (R03066, EC 2.5.1.15). Catalysed by dihydropteroate synthase: folP (OTR81_03520).
* 6-Hydroxymethyl-7,8-dihydropterin diphosphate => Dihydropteroate. 6-Hydroxymethyl-7,8-dihydropterin diphosphate + 4-Aminobenzoate <=> Diphosphate + Dihydropteroate (R03067, EC 2.5.1.15). Catalysed by dihydropteroate synthase: folP.
* Dihydropteroate => Dihydrofolate. ATP + Dihydropteroate + L-Glutamate <=> ADP + Orthophosphate + Dihydrofolate (R02237, EC 6.3.2.12, 6.3.2.17). Catalysed by dihydrofolate synthase / folylpolyglutamate synthase: OTR81_11925.
* Dihydrofolate <=> Tetrahydrofolate. Tetrahydrofolate + NAD+ <=> Dihydrofolate + NADH + H+ (R00936, EC 1.5.1.3). Catalysed by dihydrofolate reductase: OTR81_14375.
* Dihydrofolate <=> Tetrahydrofolate. Tetrahydrofolate + NADP+ <=> Dihydrofolate + NADPH + H+ (R00939, EC 1.5.1.3). Catalysed by dihydrofolate reductase: OTR81_14375.
* D-Glucose 1-phosphate => UDP-glucose. UTP + D-Glucose 1-phosphate <=> Diphosphate + UDP-glucose (R00289, EC 2.7.7.9). Catalysed by UTP--glucose-1-phosphate uridylyltransferase: galU (OTR81_10210).
* UDP-glucose => UDP-glucuronate. UDP-glucose + H2O + 2 NAD+ <=> UDP-glucuronate + 2 NADH + 2 H+ (R00286, EC 1.1.1.22). Catalysed by UDPglucose 6-dehydrogenase: OTR81_04385, OTR81_07615, OTR81_08930.
* 2-Oxo-3-hydroxy-4-phosphobutanoate <=> O-Phospho-4-hydroxy-L-threonine. O-Phospho-4-hydroxy-L-threonine + 2-Oxoglutarate <=> 2-Oxo-3-hydroxy-4-phosphobutanoate + L-Glutamate (R05085, EC 2.6.1.52). Catalysed by phosphoserine aminotransferase: serC (OTR81_05205).
* Thiamine => Thiamin diphosphate. ATP + Thiamine <=> AMP + Thiamin diphosphate (R00619, EC 2.7.6.2). Catalysed by thiamine pyrophosphokinase: OTR81_14010.
* [Lipoyl-carrier protein E2]-N6-octanoyl-L-lysine => Enzyme N6-(dihydrolipoyl)lysine. [Lipoyl-carrier protein E2]-N6-octanoyl-L-lysine + [Fe-S] cluster scaffold protein carrying a [4Fe-4S]2+ cluster + 2 S-Adenosyl-L-methionine + 2 Reduced [2Fe-2S] ferredoxin + 8 H+ <=> Enzyme N6-(dihydrolipoyl)lysine + [Fe-S] cluster scaffold protein + 2 Hydrogen sulfide + 4 Fe2+ + 2 L-Methionine + 2 5'-Deoxyadenosine + 2 Oxidized [2Fe-2S] ferredoxin (R12423, EC 2.8.1.8). Catalysed by lipoyl synthase: lipA.
* D-Ribose 5-phosphate + D-Glyceraldehyde 3-phosphate + L-Glutamine => Pyridoxal phosphate. D-Ribose 5-phosphate + D-Glyceraldehyde 3-phosphate + L-Glutamine <=> Pyridoxal phosphate + L-Glutamate + 3 H2O + Orthophosphate (R10089, EC 4.3.3.6). Catalysed by pyridoxal 5'-phosphate synthase pdxS subunit: pdxS (OTR81_00605); pyridoxal 5'-phosphate synthase pdxT subunit: pdxT (OTR81_00610).
* Chorismate => 4-Amino-4-deoxychorismate. Chorismate + L-Glutamine <=> 4-Amino-4-deoxychorismate + L-Glutamate (R01716, EC 2.6.1.85). Catalysed by para-aminobenzoate synthetase component II: OTR81_04695; para-aminobenzoate synthetase / 4-amino-4-deoxychorismate lyase: pabB (OTR81_04700).
* 4-Amino-4-deoxychorismate => 4-Aminobenzoate. 4-Amino-4-deoxychorismate <=> 4-Aminobenzoate + Pyruvate (R05553, EC 4.1.3.38). Catalysed by para-aminobenzoate synthetase / 4-amino-4-deoxychorismate lyase: pabB.
* Phylloquinone => Phylloquinol. Phylloquinone + NADH + H+ <=> Phylloquinol + NAD+ (R03816, EC 1.6.5.2). Catalysed by NAD(P)H dehydrogenase (quinone): OTR81_02985.
* Heme => Heme O. Heme + H2O + trans,trans-Farnesyl diphosphate <=> Heme O + Diphosphate (R07411, EC 2.5.1.141). Catalysed by heme o synthase: cyoE (OTR81_15140).
* Heme O => Heme A. Heme O + H2O + 2 Acceptor <=> Heme A + 2 Reduced acceptor (R07412, EC 1.17.99.9). Catalysed by heme a synthase: OTR81_15145.
* GTP => 7,8-Dihydroneopterin 3'-triphosphate. GTP + H2O <=> 7,8-Dihydroneopterin 3'-triphosphate + Formate (R00424, EC 3.5.4.16). Catalysed by GTP cyclohydrolase IA: folE (OTR81_14680).
* 7,8-Dihydroneopterin 3'-triphosphate => 6-Pyruvoyltetrahydropterin. 7,8-Dihydroneopterin 3'-triphosphate <=> 6-Pyruvoyltetrahydropterin + Triphosphate (R04286, EC 4.2.3.12). Catalysed by 6-pyruvoyltetrahydropterin/6-carboxytetrahydropterin synthase: queD (OTR81_04565).
* 4-Methyl-5-(2-phosphooxyethyl)thiazole + 4-Amino-5-hydroxymethyl-2-methylpyrimidine diphosphate => Thiamin monophosphate. 4-Amino-5-hydroxymethyl-2-methylpyrimidine diphosphate + 4-Methyl-5-(2-phosphooxyethyl)thiazole <=> Diphosphate + Thiamin monophosphate (R03223, EC 2.5.1.3). Catalysed by thiamine-phosphate pyrophosphorylase: thiE.
* Menaquinone => Menaquinol. Menaquinone + H+ + NADH <=> Menaquinol + NAD+ (R02964, EC 1.6.5.2). Catalysed by NAD(P)H dehydrogenase (quinone): OTR81_02985.
* NAD+ => NADP+. ATP + NAD+ <=> ADP + NADP+ (R00104, EC 2.7.1.23). Catalysed by NAD+ kinase: OTR81_11670, OTR81_15915.
* Dihydrofolate <=> Folate. Dihydrofolate + NAD+ <=> Folate + NADH + H+ (R02235, EC 1.5.1.3). Catalysed by dihydrofolate reductase: OTR81_14375.
* Folate => Tetrahydrofolate. Tetrahydrofolate + 2 NAD+ <=> Folate + 2 NADH + 2 H+ (R00937, EC 1.5.1.3). Catalysed by dihydrofolate reductase: OTR81_14375.
* Tetrahydrofolate <=> THF-L-glutamate. ATP + Tetrahydrofolate + L-Glutamate <=> ADP + Orthophosphate + THF-L-glutamate (R00942, EC 6.3.2.17). Catalysed by dihydrofolate synthase / folylpolyglutamate synthase: OTR81_11925.
* Folate => Tetrahydrofolate. Tetrahydrofolate + 2 NADP+ <=> Folate + 2 NADPH + 2 H+ (R00940, EC 1.5.1.3). Catalysed by dihydrofolate reductase: OTR81_14375.
* Dihydrofolate <=> Folate. Dihydrofolate + NADP+ <=> Folate + NADPH + H+ (R02236, EC 1.5.1.3). Catalysed by dihydrofolate reductase: OTR81_14375.
* Thiamine => 5-(2-Hydroxyethyl)-4-methylthiazole + 4-Amino-5-hydroxymethyl-2-methylpyrimidine. Thiamine + H2O <=> 4-Amino-5-hydroxymethyl-2-methylpyrimidine + 5-(2-Hydroxyethyl)-4-methylthiazole + H+ (R02133, EC 3.5.99.2). Catalysed by thiaminase (transcriptional activator TenA): tenA (OTR81_06115).
* 4-Amino-5-hydroxymethyl-2-methylpyrimidine => 4-Amino-2-methyl-5-(phosphooxymethyl)pyrimidine. ATP + 4-Amino-5-hydroxymethyl-2-methylpyrimidine <=> ADP + 4-Amino-2-methyl-5-(phosphooxymethyl)pyrimidine (R03471, EC 2.7.1.49). Catalysed by hydroxymethylpyrimidine/phosphomethylpyrimidine kinase: thiD.
* 5-(2-Hydroxyethyl)-4-methylthiazole => 4-Methyl-5-(2-phosphooxyethyl)thiazole. ATP + 5-(2-Hydroxyethyl)-4-methylthiazole <=> ADP + 4-Methyl-5-(2-phosphooxyethyl)thiazole (R04448, EC 2.7.1.50). Catalysed by hydroxyethylthiazole kinase: thiM (OTR81_06120).
* Enzyme N6-(dihydrolipoyl)lysine <=> Enzyme N6-(lipoyl)lysine. Enzyme N6-(dihydrolipoyl)lysine + NAD+ <=> Enzyme N6-(lipoyl)lysine + NADH + H+ (R07618, EC 1.8.1.4). Catalysed by dihydrolipoyl dehydrogenase: lpdA (OTR81_10045), lpdA (OTR81_12950).
* Pyridoxal <=> Pyridoxal phosphate. ATP + Pyridoxal <=> ADP + Pyridoxal phosphate (R00174, EC 2.7.1.35). Catalysed by pyridoxine kinase: pdxK (OTR81_00700).
* L-Methionine => S-Adenosyl-L-methionine. Orthophosphate + Diphosphate + S-Adenosyl-L-methionine <=> ATP + L-Methionine + H2O (R00177, EC 2.5.1.6). Catalysed by S-adenosylmethionine synthetase: metK (OTR81_11305).
* Nicotinamide => Nicotinate. Nicotinamide + H2O <=> Nicotinate + Ammonia (R01268, EC 3.5.1.19). Catalysed by nicotinamidase/pyrazinamidase: OTR81_02625.
* Nicotinate => Nicotinate D-ribonucleotide. Nicotinate D-ribonucleotide + Diphosphate + ADP + Orthophosphate <=> Nicotinate + 5-Phospho-alpha-D-ribose 1-diphosphate + ATP + H2O + H+ (R01724, EC 6.3.4.21). Catalysed by nicotinate phosphoribosyltransferase: OTR81_10265.
* Pyridoxine <=> Pyridoxine phosphate. ATP + Pyridoxine <=> ADP + Pyridoxine phosphate (R01909, EC 2.7.1.35). Catalysed by pyridoxine kinase: pdxK.
* L-Cysteine => [Enzyme]-S-sulfanylcysteine. [Enzyme]-cysteine + L-Cysteine <=> [Enzyme]-S-sulfanylcysteine + L-Alanine (R07460, EC 2.8.1.7). Catalysed by cysteine desulfurase: OTR81_04445, OTR81_11605, OTR81_12150.
* Octanoic acid => [Lipoyl-carrier protein E2]-N6-octanoyl-L-lysine. ATP + Octanoic acid + Lipoyl-carrier protein E2 <=> [Lipoyl-carrier protein E2]-N6-octanoyl-L-lysine + AMP + Diphosphate (R12429, EC 6.3.1.20). Catalysed by lipoate---protein ligase: OTR81_15415, OTR81_15710.
* 7,8-Dihydrobiopterin => Tetrahydrobiopterin. Tetrahydrobiopterin + NADP+ <=> 7,8-Dihydrobiopterin + NADPH + H+ (R11765, EC 1.5.1.3). Catalysed by dihydrofolate reductase: OTR81_14375.
* THF-polyglutamate <=> THF-polyglutamate. ATP + THF-polyglutamate(n) + L-Glutamate <=> ADP + Orthophosphate + THF-polyglutamate(n+1) (R04241, EC 6.3.2.17). Catalysed by dihydrofolate synthase / folylpolyglutamate synthase: OTR81_11925.

Other genes on the map
* folK (OTR81_03510): 2-amino-4-hydroxy-6-hydroxymethyldihydropteridine diphosphokinase [K00950; EC 2.7.6.3]

Modules complete in this genome
* Adenine ribonucleotide biosynthesis, IMP => ADP,ATP (M00049)
* Pyrimidine ribonucleotide biosynthesis, UMP => UDP/UTP,CDP/CTP (M00052)
* C1-unit interconversion, prokaryotes (M00140)
* Pantothenate biosynthesis, valine/L-aspartate => pantothenate (M00119)
* Coenzyme A biosynthesis, pantothenate => CoA (M00120)
* Lipoic acid biosynthesis, animals and bacteria, octanoyl-ACP => dihydrolipoyl-H => dihydrolipoyl-E2 (M00883)
* Molybdenum cofactor biosynthesis, GTP => molybdenum cofactor (M00880)
* Heme biosynthesis, bacteria, glutamyl-tRNA => coproporphyrin III => heme (M00926)
* Pyridoxal phosphate biosynthesis, R5P + glyceraldehyde-3P + glutamine => pyridoxal-P (M00916)
